Tyrosine metabolism in Eubacterium cylindroides T2 87
Subsystem of AGORA2 Eubacterium cylindroides T2 87, a genome-scale metabolic model of Eubacterium cylindroides T2 87, version 2.01. It holds 4 reactions and 6 genes.

1. Arogenate dehydrogenase (NAD+), EC 1.3.1.43
   L-Arogenate + NAD+ <=> CO2 + NADH + L-tyrosine  (cytosol)
   Genes: 717960.3.30_24.peg
   MetaNetX MNXR7251

2. Tyrosine Transaminase, EC 2.6.1.1, 2.6.1.5, 2.6.1.57, 2.6.1.9
   2-Oxoglutarate + L-tyrosine <=> 3-(4-hydroxyphenyl)pyruvate + L-glutamate  (cytosol)
   Genes: 717960.3.1154_21.peg or 717960.3.25_21_16.peg or 717960.3.25_21_16.peg or 717960.3.381_21.peg or 717960.3.382_21.peg
   KEGG R00734; MetaNetX MNXR105000

3. prephenate dehydrogenase, EC 1.3.1.12
   NAD+ + Prephenate => 3-(4-hydroxyphenyl)pyruvate + CO2 + NADH  (cytosol)
   Genes: 717960.3.30_24.peg
   MetaNetX MNXR4402

4. PrephenateNADP+ oxidoreductase(decarboxylating), EC 1.3.1.13
   NADP+ + Prephenate => 3-(4-hydroxyphenyl)pyruvate + CO2 + NADPH  (cytosol)
   Genes: g.3100.peg.1035
   MetaNetX MNXR4403

Genes: 717960.3.30_24.peg, g.3100.peg.1035, 717960.3.1154_21.peg, 717960.3.25_21_16.peg, 717960.3.381_21.peg, 717960.3.382_21.peg